1033741.6 (emmamglass/ProbioticsAndWomensHealth): C5-Branched dibasic acid metabolism
Organism: Microvirga massiliensis
5 reactions and 16 genes.
The model file names no subsystems; reactions are grouped by the subsystem or pathway that their identifiers have in BiGG, VMH, KEGG or MetaCyc, so a group may be only a fragment of its pathway.
Identifiers like mrd:Mrad2831_0921 are KEGG genes, often of other species, which seem to stand in for this genome's matching genes.

1. Itaconate--CoA ligase (ADP-forming), EC 6.2.1.5
   Itaconate + ATP + CoA ⇌ Itaconyl-CoA + ADP + Phosphate  (cytosol)
   Genes: mrd:Mrad2831_0921 or mtea:DK419_08465 or cma:Cmaq_1221

2. Succinyl-CoA:citramalate CoA-transferase, EC 2.8.3.20, 2.8.3.7
   Succinyl-CoA + Itaconate ⇌ Succinate + Itaconyl-CoA  (cytosol)
   Genes: abs:AZOBR_p330132 or fal:FRAAL3412 or llg:44548918_02119 or sfh:SFHH103_02515 or boh:AKI39_05275

3. Succinyl-CoA:citramalate CoA-transferase, EC 2.8.3.7
   S-Citramalate + Succinyl-CoA ⇌ Succinate + L-Citramalyl-CoA  (cytosol)
   Genes: abs:AZOBR_p330132 or cau:Caur_0178 or rrs:RoseRS_4176 or fal:FRAAL3412 or rca:Rcas_0910 or llg:44548918_02119 or sfh:SFHH103_02515 or boh:AKI39_05275

4. (3S)-Citramalyl-Coa Pyruvate-Lyase (Acetyl-Coa-Forming), EC 4.1.3.24, 4.1.3.25
   L-Citramalyl-CoA ⇌ Pyruvate + Acetyl-CoA  (cytosol)
   Genes: mpo:Mpop_4390

5. (3S)-Citramalyl-Coa Hydro-Lyase (Itaconyl-Coa-Forming), EC 4.2.1.56
   L-Citramalyl-CoA ⇌ H2O + Itaconyl-CoA  (cytosol)
   Genes: rxy:Rxyl_2737 or axe:P40_11615 or elq:Ga0102493_11612 or adn:Alide_3398